Path2Models BMID000000141821: Retinol metabolism
Organism: Salmonella schwarzengrund (strain CVM19633)
2 reactions and 2 genes.
The model assigns no subsystems; reactions are grouped by the KEGG pathway of their KEGG reaction, so a group may be only a fragment of its pathway. Arrows are two-way because the pipeline did not curate directions.

reaction | equation | compartment | EC | gene rule | PMID
retinol:NAD+ oxidoreductase | H(+) + NADH(2-) + retinal <-> all-trans-retinol + NAD(+) | intracellular | 1.1.1.1, 1.1.1.105 | SeSA_A1683 or SeSA_A1746 | -
retinol: NADP+ oxidoreductase | H(+) + retinal + NADPH <-> all-trans-retinol + NADP(+) | intracellular | 1.1.1.-, 1.1.1.105, 1.1.1.300 | SeSA_A1683 or SeSA_A1746 | -